1307444.5 (emmamglass/PATHGENN): beta-Alanine metabolism
Organism: Fusobacterium hwasookii ChDC F300
3 reactions and 3 genes.
The model file names no subsystems; reactions are grouped by the subsystem or pathway that their identifiers have in BiGG, VMH, KEGG or MetaCyc, so a group may be only a fragment of its pathway.
Gene identifiers with a prefix, such as fhw:RN87_05310, appear to be sequence matches in KEGG and can belong to other species.

reaction | equation | compartment | EC | gene rule | PMID
rxn31895_c: 3-aminopropanal:NAD+ oxidoreductase | 3-Aminopropanal + H2O + NAD <-> beta-Alanine + NADH + 2 H+ | cytosol | 1.2.1.-, 1.2.1.19, 1.2.1.3 | fhw:RN87_05310 | -
rxn32155_c: Propanoyl-Coa:(Acceptor) 2,3-Oxidoreductase | Acrylyl-CoA + FADH2 -> FAD + Propionyl-CoA | cytosol | 1.3.99.3 | psyt:DSAG12_01122 | -
rxn32740_c: Malonyl-CoA Decarboxylase | H+ + Malonyl-CoA -> CO2 + Acetyl-CoA | cytosol | 4.1.1.9 | sme:SMa0151 | -